One carbon pool by folate in Comamonas kerstersii (metagenomic species pangenome msp_1205)
Subsystem of Gut microbiome atlas model msp_1205, a genome-scale metabolic model of Comamonas kerstersii (metagenomic species pangenome msp_1205). It holds 14 reactions.
The model file names no subsystems; reactions are grouped by the subsystem or pathway that their identifiers have in BiGG, VMH, KEGG or MetaCyc, so a group may be only a fragment of its pathway.

- NADH + H+ + Dihydrofolate -> NAD + Tetrahydrofolate in the cytosol. 5,6,7,8-Tetrahydrofolate:NAD+ oxidoreductase (EC 1.5.1.3), no gene assigned.
- 2 NADP + Tetrahydrofolate -> 2 NADPH + 2 H+ + Folate in the cytosol. dihydrofolate reductase (EC 1.5.1.3), no gene assigned.
- 2 NAD + Tetrahydrofolate <-> 2 NADH + 2 H+ + Folate in the cytosol. 5,6,7,8-Tetrahydrofolate:NAD+ oxidoreductase (EC 1.5.1.3), no gene assigned.
- NADPH + H+ + Dihydrofolate -> NADP + Tetrahydrofolate in the cytosol. 5,6,7,8-Tetrahydrofolate:NADP+ oxidoreductase (EC 1.5.1.3), no gene assigned.
- NADP + 5-10-Methylenetetrahydrofolate <-> NADPH + 5-10-Methenyltetrahydrofolate in the cytosol. 5,10-methylenetetrahydrofolate:NADP+ oxidoreductase (EC 1.5.1.5), no gene assigned.
- H2O + 5-10-Methenyltetrahydrofolate <-> H+ + 10-Formyltetrahydrofolate in the cytosol. 5,10-Methenyltetrahydrofolate 5-hydrolase(decyclizing) (EC 3.5.4.9, 6.3.4.3), no gene assigned.
- 10-Formyltetrahydrofolate + L-Methionyl-tRNA -> H+ + Tetrahydrofolate + N-Formylmethionyl-tRNA in the cytosol. 10-Formyltetrahydrofolate:L-methionyl-tRNA N-formyltransferase (EC 2.1.2.9), no gene assigned.
- H2O + 5-10-Methenyltetrahydrofolate <-> H+ + 5-Formyltetrahydrofolate in the cytosol. S-Aminomethyldihydrolipoylprotein:(6S)-tetrahydrofolate (EC 2.1.2.10), no gene assigned.
- ATP + 5-Formyltetrahydrofolate -> ADP + Phosphate + 5-10-Methenyltetrahydrofolate in the cytosol. 5-Formyltetrahydrofolate cyclo-ligase (ADP-forming) (EC 6.3.3.2), no gene assigned.
- H2O + 5-10-Methenyltetrahydrofolate + GAR -> 2 H+ + Tetrahydrofolate + N-Formyl-GAR in the cytosol. rxn03005 (EC 2.1.2.2), no gene assigned.
- NADPH + H+ + 5-10-Methylenetetrahydrofolate -> NADP + 5-Methyltetrahydrofolate in the cytosol. 5-methyltetrahydrofolate:NADP+ oxidoreductase (EC 1.5.1.20, 1.7.99.5), no gene assigned.
- NAD + Dihydrofolate -> NADH + H+ + Folate in the cytosol. Dihydrofolate:NAD+ oxidoreductase (EC 1.5.1.3), no gene assigned.
- NADP + Dihydrofolate -> NADPH + H+ + Folate in the cytosol. Dihydrofolate:NADP+ oxidoreductase (EC 1.5.1.3), no gene assigned.
- NADH + H+ + 5-10-Methylenetetrahydrofolate -> NAD + 5-Methyltetrahydrofolate in the cytosol. 5-methyltetrahydrofolate:NAD+ oxidoreductase (EC 1.5.1.20), no gene assigned.